Path2Models BMID000000140826: Benzoate degradation
Organism: Halothiobacillus neapolitanus (strain ATCC 23641 / c2)
7 reactions and 5 genes.
The model assigns no subsystems; reactions are grouped by the KEGG pathway of their KEGG reaction, so a group may be only a fragment of its pathway. Arrows are two-way because the pipeline did not curate directions.

- H(+) + 3-carboxy-cis,cis-muconate(3-) <-> 2-(carboxylatomethyl)-5-oxo-2,5-dihydro-2-furoate(2-) in the intracellular. 2-Carboxy-2,5-dihydro-5-oxofuran-2-acetate lyase (decyclizing) (EC 5.5.1.2), no gene assigned.
- H(+) + 2-(carboxylatomethyl)-5-oxo-2,5-dihydro-2-furoate(2-) <-> CO(2) + 5-oxo-4,5-dihydro-2-furylacetate in the intracellular. 4-Carboxymuconolactone carboxy-lyase (EC 4.1.1.44), encoded by Hneap_1703 or MetaCyc_GIVV_1749_MONOMER.
- H2O + 5-oxo-4,5-dihydro-2-furylacetate <-> H(+) + 3-oxoadipate in the intracellular. 4-carboxymethylbut-3-en-4-olide enol-lactonohydrolase (EC 3.1.1.24), no gene assigned.
- 2 H(+) + 3-carboxy-cis,cis-muconate(3-) <-> 3,4-dihydroxybenzoate + dioxygen in the intracellular. Protocatechuate:oxygen 3,4-oxidoreductase (decyclizing) (EC 1.13.11.3), no gene assigned.
- H(+) + NADH(2-) + benzene + dioxygen <-> cis-1,2-dihydrobenzene-1,2-diol + NAD(+) in the intracellular. benzene,NADH:oxygene 1,2-oxidoreductase (EC 1.14.12.3), encoded by Hneap_1197.
- H(+) + NADH(2-) + acetyl-CoA(4-) <-> CoA + acetaldehyde + NAD(+) in the intracellular. acetaldehyde:NAD+ oxidoreductase (CoA-acetylating) (EC 1.2.1.10), encoded by MetaCyc_GIVV_2254_MONOMER.
- (3E)-2-oxohex-3-enedioate <-> (3E)-2-oxohex-3-enedioate in the intracellular. R03966 (EC 5.3.2.-, 5.3.2.6), encoded by Hneap_1991.

Genes: Hneap_1703, MetaCyc_GIVV_1749_MONOMER, Hneap_1991, Hneap_1197, MetaCyc_GIVV_2254_MONOMER